A KEGG organism pathway
Organism: Hipposideros armiger (great roundleaf bat) (Eukaryotes > Animals > Mammals > Chiroptera)
The steps and any description are KEGG's general ones. This genome's genes are matched to them by orthology.

[Reaction sequence 1]
Step 1: Glycerone phosphate <=> D-Glyceraldehyde 3-phosphate. D-Glyceraldehyde 3-phosphate <=> Glycerone phosphate (R01015, EC 5.3.1.1). Catalysed by triosephosphate isomerase (TIM): TPI1 (109373682).
Step 2: D-Glyceraldehyde 3-phosphate <=> 3-Phospho-D-glyceroyl phosphate. D-Glyceraldehyde 3-phosphate + Orthophosphate + NAD+ <=> 3-Phospho-D-glyceroyl phosphate + NADH + H+ (R01061, EC 1.2.1.12). Catalysed by glyceraldehyde 3-phosphate dehydrogenase (phosphorylating): 109373282, GAPDH (109373651), 109378888, 109381792, 109388084, 109389938, 109392368, 109392523, 109395142, 109395866.
Step 3: 3-Phospho-D-glyceroyl phosphate <=> 3-Phospho-D-glycerate. ATP + 3-Phospho-D-glycerate <=> ADP + 3-Phospho-D-glyceroyl phosphate (R01512, EC 2.7.2.3). Catalysed by phosphoglycerate kinase: PGK2 (109373888), PGK1 (109385687).
Step 4: 3-Phospho-D-glycerate <=> 2-Phospho-D-glycerate. 2-Phospho-D-glycerate <=> 3-Phospho-D-glycerate (R01518, EC 5.4.2.11). Catalysed by 2,3-bisphosphoglycerate-dependent phosphoglycerate mutase: PGAM2 (109373025), PGAM1 (109379602).
Step 5: 2-Phospho-D-glycerate <=> Phosphoenolpyruvate. 2-Phospho-D-glycerate <=> Phosphoenolpyruvate + H2O (R00658, EC 4.2.1.11). Catalysed by enolase 1/2/3: ENO2 (109373678), ENO1 (109381297), ENO3 (109394642); enolase 4: ENO4 (109382997).
Step 6: Phosphoenolpyruvate => Pyruvate. ATP + Pyruvate <=> ADP + Phosphoenolpyruvate (R00200, EC 2.7.1.40). Catalysed by pyruvate kinase: PKM (109391752); pyruvate kinase isozymes R/L: PKLR (109393365).

[Reaction sequence 2]
Step 1: Ammonia => Carbamoyl phosphate. 2 ATP + Ammonia + CO2 + H2O <=> 2 ADP + Orthophosphate + Carbamoyl phosphate (R00149, EC 6.3.4.16). Catalysed by carbamoyl-phosphate synthase (ammonia): CPS1 (109390430).
Step 2: Carbamoyl phosphate + L-Ornithine => L-Citrulline. Carbamoyl phosphate + L-Ornithine <=> Orthophosphate + L-Citrulline (R01398, EC 2.1.3.3). Catalysed by ornithine carbamoyltransferase: OTC (109385958).
Step 3: L-Citrulline + L-Aspartate => N-(L-Arginino)succinate. ATP + L-Citrulline + L-Aspartate <=> AMP + Diphosphate + N-(L-Arginino)succinate (R01954, EC 6.3.4.5). Catalysed by argininosuccinate synthase: ASS1 (109380621).
Step 4: N-(L-Arginino)succinate => L-Arginine + Fumarate. N-(L-Arginino)succinate <=> Fumarate + L-Arginine (R01086, EC 4.3.2.1). Catalysed by argininosuccinate lyase: ASL (109376918).
Step 5: L-Arginine => L-Ornithine + Urea. L-Arginine + H2O <=> L-Ornithine + Urea (R00551, EC 3.5.3.1). Catalysed by arginase: ARG2 (109382070), ARG1 (109393845).

[Reaction sequence 3]
Step 1: D-Fructose 6-phosphate + D-Glyceraldehyde 3-phosphate <=> D-Erythrose 4-phosphate + D-Xylulose 5-phosphate (R01067, EC 2.2.1.1). Catalysed by transketolase: TKTL2 (109386950), TKTL1 (109394329), TKT (109395952).
Step 2: D-Erythrose 4-phosphate + D-Fructose 6-phosphate <=> Sedoheptulose 7-phosphate + D-Glyceraldehyde 3-phosphate. Sedoheptulose 7-phosphate + D-Glyceraldehyde 3-phosphate <=> D-Erythrose 4-phosphate + D-Fructose 6-phosphate (R08575, EC 2.2.1.2). Catalysed by transaldolase: TALDO1 (109375620).
Step 3: Sedoheptulose 7-phosphate + D-Glyceraldehyde 3-phosphate <=> D-Ribose 5-phosphate + D-Xylulose 5-phosphate (R01641, EC 2.2.1.1). Catalysed by transketolase: TKTL2, TKTL1, TKT.
Step 4: D-Xylulose 5-phosphate <=> D-Ribulose 5-phosphate. D-Ribulose 5-phosphate <=> D-Xylulose 5-phosphate (R01529, EC 5.1.3.1). Catalysed by ribulose-phosphate 3-epimerase: RPE (109390436).
Step 5: D-Ribulose 5-phosphate <=> D-Ribose 5-phosphate. D-Ribose 5-phosphate <=> D-Ribulose 5-phosphate (R01056, EC 5.3.1.6). Catalysed by ribose 5-phosphate isomerase A: RPIA (109377885).

[Reaction sequence 4]
Step 1: Oxaloacetate + Acetyl-CoA => Citrate. Citrate + CoA <=> Acetyl-CoA + H2O + Oxaloacetate (R00351, EC 2.3.3.1). Catalysed by citrate synthase: CS (109396896).
Step 2: Citrate => Isocitrate. Citrate <=> cis-Aconitate + H2O (R01325, EC 4.2.1.3). Catalysed by aconitate hydratase: ACO1 (109376689), ACO2 (109392242). Then: Isocitrate <=> cis-Aconitate + H2O (R01900, EC 4.2.1.3). Catalysed by aconitate hydratase: ACO1, ACO2. Alternatively: Citrate <=> Isocitrate (R01324, EC 4.2.1.3). Catalysed by aconitate hydratase: ACO1, ACO2.
Step 3: Isocitrate => 2-Oxoglutarate. Isocitrate + NADP+ <=> Oxalosuccinate + NADPH + H+ (R01899, EC 1.1.1.42). Catalysed by isocitrate dehydrogenase: IDH2 (109381411), IDH1 (109388334). Then: Oxalosuccinate <=> 2-Oxoglutarate + CO2 (R00268, EC 1.1.1.42). Catalysed by isocitrate dehydrogenase: IDH2, IDH1. Alternatively: Isocitrate + NADP+ <=> 2-Oxoglutarate + CO2 + NADPH + H+ (R00267, EC 1.1.1.42). Catalysed by isocitrate dehydrogenase: IDH2, IDH1. Alternatively: Isocitrate + NAD+ <=> 2-Oxoglutarate + CO2 + NADH + H+ (R00709, EC 1.1.1.41). Catalysed by isocitrate dehydrogenase (NAD+): IDH3A (109381453), IDH3B (109384445), 109387447, IDH3G (109394340).

[Reaction sequence 5]
Step 1: 3-Phospho-D-glycerate <=> 3-Phosphonooxypyruvate. 3-Phospho-D-glycerate + NAD+ <=> 3-Phosphonooxypyruvate + NADH + H+ (R01513, EC 1.1.1.95). Catalysed by D-3-phosphoglycerate dehydrogenase / 2-oxoglutarate reductase: PHGDH (109389869).
Step 2: 3-Phosphonooxypyruvate <=> O-Phospho-L-serine. O-Phospho-L-serine + 2-Oxoglutarate <=> 3-Phosphonooxypyruvate + L-Glutamate (R04173, EC 2.6.1.52). Catalysed by phosphoserine aminotransferase: PSAT1 (109385748).
Step 3: O-Phospho-L-serine => L-Serine. O-Phospho-L-serine + H2O <=> L-Serine + Orthophosphate (R00582, EC 3.1.3.3). Catalysed by phosphoserine phosphatase: PSPH (109376277).

[Reaction sequence 6]
Step 1: L-Glutamate => L-Glutamyl 5-phosphate. ATP + L-Glutamate <=> ADP + L-Glutamyl 5-phosphate (R00239, EC 2.7.2.11). Catalysed by delta-1-pyrroline-5-carboxylate synthetase: ALDH18A1 (109380966).
Step 2: L-Glutamyl 5-phosphate => L-Glutamate 5-semialdehyde. L-Glutamate 5-semialdehyde + Orthophosphate + NADP+ <=> L-Glutamyl 5-phosphate + NADPH + H+ (R03313, EC 1.2.1.41). Catalysed by delta-1-pyrroline-5-carboxylate synthetase: ALDH18A1.
Step 3: L-Glutamate 5-semialdehyde => (S)-1-Pyrroline-5-carboxylate. L-Glutamate 5-semialdehyde <=> (S)-1-Pyrroline-5-carboxylate + H2O (R03314). Non-enzymatic.
Step 4: (S)-1-Pyrroline-5-carboxylate => L-Proline. L-Proline + NADP+ <=> (S)-1-Pyrroline-5-carboxylate + NADPH + H+ (R01251, EC 1.5.1.2). Catalysed by pyrroline-5-carboxylate reductase: PYCR3 (109390840), PYCR2 (109391438), PYCR1 (109393009).

[Reaction sequence 7]
Step 1: L-Serine + L-Homocysteine => L-Cystathionine. L-Serine + L-Homocysteine <=> L-Cystathionine + H2O (R01290, EC 4.2.1.22). Catalysed by cystathionine beta-synthase: CBS (109395181).
Step 2: L-Cystathionine => L-Cysteine. L-Cystathionine + H2O <=> L-Cysteine + Ammonia + 2-Oxobutanoate (R01001, EC 4.4.1.1). Catalysed by cystathionine gamma-lyase: CTH (109373855).

[Further reactions]
3-Methyl-2-oxobutanoic acid <=> L-Valine. L-Valine + 2-Oxoglutarate <=> 3-Methyl-2-oxobutanoic acid + L-Glutamate (R01214, EC 2.6.1.42). Catalysed by branched-chain amino acid aminotransferase: BCAT1 (109389263), BCAT2 (109391073).
(S)-3-Methyl-2-oxopentanoic acid <=> L-Isoleucine. L-Isoleucine + 2-Oxoglutarate <=> (S)-3-Methyl-2-oxopentanoic acid + L-Glutamate (R02199, EC 2.6.1.42). Catalysed by branched-chain amino acid aminotransferase: BCAT1, BCAT2.
L-Homocysteine => L-Methionine. 5-Methyltetrahydrofolate + L-Homocysteine <=> Tetrahydrofolate + L-Methionine (R00946, EC 2.1.1.13). Catalysed by 5-methyltetrahydrofolate--homocysteine methyltransferase: MTR (109387735).
L-Glutamate => N-Acetyl-L-glutamate. Acetyl-CoA + L-Glutamate <=> CoA + N-Acetyl-L-glutamate (R00259, EC 2.3.1.1). Catalysed by N-acetylglutamate synthase: NAGS (109394985).
L-Threonine => 2-Oxobutanoate. L-Threonine <=> 2-Oxobutanoate + Ammonia (R00996, EC 4.3.1.19). Catalysed by L-serine/L-threonine ammonia-lyase: SDSL (109382214), SDS (109382232).
L-Methionine => S-Adenosyl-L-methionine. Orthophosphate + Diphosphate + S-Adenosyl-L-methionine <=> ATP + L-Methionine + H2O (R00177, EC 2.5.1.6). Catalysed by S-adenosylmethionine synthetase: MAT2A (109371335), MAT2B (109375540), MAT1A (109377227).
N-Acetylornithine => L-Ornithine. N-Acetylornithine + H2O <=> Acetate + L-Ornithine (R00669, EC 3.5.1.14). Catalysed by aminoacylase: ACY1 (109375828).
D-Fructose 6-phosphate <=> D-Fructose 1,6-bisphosphate. ATP + D-Fructose 6-phosphate <=> ADP + D-Fructose 1,6-bisphosphate (R00756, EC 2.7.1.11). Catalysed by 6-phosphofructokinase 1: PFKL (109372105), 109372334, PFKM (109372520).
D-Fructose 1,6-bisphosphate <=> D-Glyceraldehyde 3-phosphate. D-Fructose 1,6-bisphosphate <=> Glycerone phosphate + D-Glyceraldehyde 3-phosphate (R01068, EC 4.1.2.13). Catalysed by fructose-bisphosphate aldolase, class I: ALDOC (109385171), ALDOA (109385937), ALDOB (109395039).
Phenylpyruvate => L-Phenylalanine. L-Phenylalanine + 2-Oxoglutarate <=> Phenylpyruvate + L-Glutamate (R00694, EC 2.6.1.1). Catalysed by aspartate aminotransferase, cytoplasmic: GOT1 (109379693), GOT1L1 (109393578); aspartate aminotransferase, mitochondrial: GOT2 (109394433).
3-(4-Hydroxyphenyl)pyruvate => L-Tyrosine. L-Tyrosine + 2-Oxoglutarate <=> 3-(4-Hydroxyphenyl)pyruvate + L-Glutamate (R00734, EC 2.6.1.1). Catalysed by aspartate aminotransferase, cytoplasmic: GOT1, GOT1L1; aspartate aminotransferase, mitochondrial: GOT2.
D-Ribose 5-phosphate => 5-Phospho-alpha-D-ribose 1-diphosphate. ATP + D-Ribose 5-phosphate <=> AMP + 5-Phospho-alpha-D-ribose 1-diphosphate (R01049, EC 2.7.6.1). Catalysed by ribose-phosphate pyrophosphokinase: PRPS1L1 (109386977), PRPS2 (109387384), PRPS1 (109393357).
Pyruvate => Oxaloacetate. ATP + Pyruvate + HCO3- <=> ADP + Orthophosphate + Oxaloacetate (R00344, EC 6.4.1.1). Catalysed by pyruvate carboxylase: PC (109384206).
L-Aspartate <=> Oxaloacetate. L-Aspartate + 2-Oxoglutarate <=> Oxaloacetate + L-Glutamate (R00355, EC 2.6.1.1). Catalysed by aspartate aminotransferase, cytoplasmic: GOT1, GOT1L1; aspartate aminotransferase, mitochondrial: GOT2.
L-Aspartate => L-Asparagine. ATP + L-Aspartate + L-Glutamine + H2O <=> AMP + Diphosphate + L-Asparagine + L-Glutamate (R00578, EC 6.3.5.4). Catalysed by asparagine synthase (glutamine-hydrolysing): 109390322, ASNS (109394795).
L-Glutamate => L-Glutamine. ATP + L-Glutamate + Ammonia <=> ADP + Orthophosphate + L-Glutamine (R00253, EC 6.3.1.2). Catalysed by glutamine synthetase: GLUL (109379162).
L-Threonine <=> Glycine. L-Threonine <=> Glycine + Acetaldehyde (R00751, EC 4.1.2.48). Catalysed by threonine aldolase: 109383643.
Glycine <=> L-Serine. 5,10-Methylenetetrahydrofolate + Glycine + H2O <=> Tetrahydrofolate + L-Serine (R00945, EC 2.1.2.1). Catalysed by glycine hydroxymethyltransferase: SHMT1 (109390332), SHMT2 (109390732).
L-Serine => Pyruvate. L-Serine <=> Pyruvate + Ammonia (R00220, EC 4.3.1.17, 4.3.1.19). Catalysed by L-serine/L-threonine ammonia-lyase: SDSL, SDS.
2-Oxoglutarate <=> L-Glutamate. L-Alanine + 2-Oxoglutarate <=> Pyruvate + L-Glutamate (R00258, EC 2.6.1.2). Catalysed by alanine transaminase: GPT (109375063), GPT2 (109383061).
(S)-1-Pyrroline-5-carboxylate => L-Proline. L-Proline + NAD+ <=> (S)-1-Pyrroline-5-carboxylate + NADH + H+ (R01248, EC 1.5.1.2). Catalysed by pyrroline-5-carboxylate reductase: PYCR3, PYCR2, PYCR1.
L-Phenylalanine => L-Tyrosine. Tetrahydrobiopterin + L-Phenylalanine + Oxygen <=> Dihydrobiopterin + L-Tyrosine + H2O (R01795, EC 1.14.16.1). Catalysed by phenylalanine-4-hydroxylase: PAH (109387787).
L-Leucine <=> 4-Methyl-2-oxopentanoate. L-Leucine + 2-Oxoglutarate <=> 4-Methyl-2-oxopentanoate + L-Glutamate (R01090, EC 2.6.1.42). Catalysed by branched-chain amino acid aminotransferase: BCAT1, BCAT2.

Name of this pathway: Biosynthesis of amino acids - Hipposideros armiger (great roundleaf bat)
KEGG pathway hai01230
Class: Pathway map

[Modules complete in this genome]
Serine biosynthesis, glycerate-3P => serine (M00020)
Urea cycle (M00029)
Cysteine biosynthesis, homocysteine + serine => cysteine (M00338)
Citrate cycle, first carbon oxidation, oxaloacetate => 2-oxoglutarate (M00010)
Glycolysis, core module involving three-carbon compounds (M00002)
PRPP biosynthesis, ribose-5P => PRPP (M00005)
Pentose phosphate pathway, non-oxidative phase, fructose-6P => ribose-5P (M00007)
Proline biosynthesis, glutamate => proline (M00015)
Arginine biosynthesis, ornithine => arginine (M00844)
